Path2Models BMID000000140902: Pantothenate and CoA biosynthesis
Organism: Halorhabdus utahensis (strain DSM 12940 / JCM 11049 / AX-2)
15 reactions and 26 genes.
The model assigns no subsystems; reactions are grouped by the KEGG pathway of their KEGG reaction, so a group may be only a fragment of its pathway. Arrows are two-way because the pipeline did not curate directions.

reaction | equation | compartment | EC | gene rule | PMID
MNXR392_i: pyruvate:pyruvate acetaldehydetransferase (decarboxylating) | H(+) + 2 pyruvate ⇌ CO(2) + 2-acetyllactate | intracellular | 2.2.1.6, 4.1.3.18 | ilvB [Huta_0639] or ilvN [Huta_0640] or MetaCyc_GH3V_648_MONOMER | -
MNXR3145_i: 2,3-Dihydroxy-3-methylbutanoate:NADP+ oxidoreductase (isomerizing) | H(+) + 2-acetyllactate + NADPH ⇌ NADP(+) + 2,3-dihydroxy-3-methylbutanoate | intracellular | 1.1.1.86 | ilvC [Huta_0641] or MetaCyc_GH3V_649_MONOMER | -
MNXR1535_i: 2,3-Dihydroxy-3-methylbutanoate hydro-lyase | 2,3-dihydroxy-3-methylbutanoate ⇌ H2O + 3-methyl-2-oxobutanoate | intracellular | 4.2.1.9 | ilvD [Huta_0746] or ilvD [Huta_2347] or MetaCyc_GH3V_756_MONOMER or MetaCyc_GH3V_2387_MONOMER | -
MNXR32586_i: L-Valine:2-oxoglutarate aminotransferase | 3-methyl-2-oxobutanoate + L-glutamate ⇌ L-valine zwitterion + 2-oxoglutarate | intracellular | 2.6.1.42, 2.6.1.6 | HUTA_RS09875 [Huta_2019] or HUTA_RS12185 [Huta_2483] or HUTA_RS14375 [Huta_2934] or MetaCyc_GH3V_2054_MONOMER or MetaCyc_GH3V_2985_MONOMER | -
MNXR3626_i: 5,10-Methylenetetrahydrofolate:3-methyl-2-oxobutanoate hydroxymethyltransferase | (6R)-5,10-methylenetetrahydrofolate + H2O + 3-methyl-2-oxobutanoate ⇌ (6S)-5,6,7,8-tetrahydrofolate + 2-dehydropantoate | intracellular | 2.1.2.11 | panB [Huta_0188] or MetaCyc_GH3V_190_MONOMER | -
MNXR1788_i: (R)-Pantoate:NADP+ 2-oxidoreductase | H(+) + NADPH + 2-dehydropantoate ⇌ NADP(+) + (R)-pantoate | intracellular | 1.1.1.169 | HUTA_RS04420 [Huta_0902] or MetaCyc_GH3V_915_MONOMER | -
MNXR9106_i: ATP:(R)-pantoate 4-phosphotransferase | H(+) + (R)-4-phosphonatopantoate + ADP ⇌ ATP + (R)-pantoate | intracellular | 2.7.1.169 | HUTA_RS13335 [Huta_2722] or MetaCyc_GH3V_2768_MONOMER | -
MNXR4382_i: N-[(R)-4'-Phosphopantothenoyl]-L-cysteine carboxy-lyase | H(+) + N-[(R)-4-phosphonatopantothenoyl]-L-cysteinate ⇌ CO(2) + D-pantetheine 4'-phosphate | intracellular | 4.1.1.36 | coaBC [Huta_0567] or MetaCyc_GH3V_574_MONOMER | -
MNXR4514_i: ATP:pantetheine-4'-phosphate adenylyltransferase | H(+) + ATP + D-pantetheine 4'-phosphate ⇌ diphosphate(3-) + 3'-dephospho-CoA(2-) | intracellular | 2.7.7.3 | HUTA_RS01985 [Huta_0403] or MetaCyc_GH3V_410_MONOMER | -
MNXR1773_i: Dephospho-CoA nucleotidohydrolase | H2O + 3'-dephospho-CoA(2-) ⇌ 2 H(+) + AMP + D-pantetheine 4'-phosphate | intracellular | 3.6.1.9 | HUTA_RS01985 [Huta_0403] | -
MNXR1772_i: ATP:dephospho-CoA 3'-phosphotransferase | H(+) + CoA + ADP ⇌ ATP + 3'-dephospho-CoA(2-) | intracellular | 2.7.1.24 | MetaCyc_GH3V_410_MONOMER | -
MNXR4401_i: (R)-4'-Phosphopantothenate:L-cysteine ligase | H(+) + diphosphate(3-) + AMP + N-[(R)-4-phosphonatopantothenoyl]-L-cysteinate ⇌ ATP + (R)-4'-phosphopantothenate + L-cysteine zwitterion | intracellular | 6.3.2.5 | coaBC [Huta_0567] | -
MNXR4400_i: (R)-4'-Phosphopantothenate:L-cysteine ligase | (R)-4'-phosphopantothenate + L-cysteine zwitterion + CTP(3-) ⇌ H(+) + diphosphate(3-) + CMP + N-[(R)-4-phosphonatopantothenoyl]-L-cysteinate | intracellular | 6.3.2.5 | coaBC [Huta_0567] or MetaCyc_GH3V_574_MONOMER | -
MNXR9115_i: (R)-4-phosphopantoate:beta-alanine ligase (AMP-forming) | H(+) + diphosphate(3-) + AMP + (R)-4'-phosphopantothenate ⇌ beta-alanine zwitterion + (R)-4-phosphonatopantoate + ATP | intracellular | 6.3.2.36 | HUTA_RS13330 [Huta_2721] or MetaCyc_GH3V_2767_MONOMER | -
MNXR5810_i: 5,6-Dihydrouracil:NAD+ oxidoreductase | H(+) + NADH(2-) + uracil ⇌ 5,6-dihydrouracil + NAD(+) | intracellular | 1.3.1.1 | MetaCyc_GH3V_773_MONOMER | -

Genes: HUTA_RS09875, HUTA_RS12185, HUTA_RS14375, MetaCyc_GH3V_2054_MONOMER, MetaCyc_GH3V_2985_MONOMER, ilvD, MetaCyc_GH3V_756_MONOMER, MetaCyc_GH3V_2387_MONOMER, ilvB, ilvN, MetaCyc_GH3V_648_MONOMER, coaBC, MetaCyc_GH3V_574_MONOMER, HUTA_RS04420, MetaCyc_GH3V_915_MONOMER, panB, MetaCyc_GH3V_190_MONOMER, ilvC, MetaCyc_GH3V_649_MONOMER, HUTA_RS01985, MetaCyc_GH3V_410_MONOMER, HUTA_RS13330, MetaCyc_GH3V_2767_MONOMER, HUTA_RS13335, MetaCyc_GH3V_2768_MONOMER, MetaCyc_GH3V_773_MONOMER